output (mishakula-group/BioEMMA_article): PWY-8017-2
Organism: an organism or community that the file does not name
15 reactions and 5 genes.

1. L-Tryptophan:2-oxoglutarate aminotransferase, EC 2.6.1.1, 2.6.1.57, 2.6.1.27
   2-Oxoglutarate + L-Tryptophan <=> L-Glutamate + Indolepyruvate  (cytosol)
   Genes: GJPNBCKF_00475 or GJPNBCKF_01743

2. 5-Hydroxy-L-tryptophan:2-oxoglutarate aminotransferase, EC 2.6.1.1, 2.6.1.57, 2.6.1.27
   2-Oxoglutarate + 5-Hydroxy-L-tryptophan <=> L-Glutamate + 5-Hydroxyindolepyruvate  (cytosol)
   Genes: GJPNBCKF_00475 or GJPNBCKF_01743

3. Indolelactate:NAD+ oxidoreductase, EC 1.1.1.110, 1.1.1.222
   NAD + Indolelactate <=> H+ + NADH + Indolepyruvate  (cytosol)
   Genes: GJPNBCKF_03984

4. Phenyllactate:NAD+ oxidoreductase, EC 1.1.1.237
   NAD + PLCT <=> H+ + NADH + Phenylpyruvate  (cytosol)
   Genes: GJPNBCKF_00602 or GJPNBCKF_03984

5. Phenyllactate:NADP+ oxidoreductase, EC 1.1.1.237
   NADP + PLCT <=> H+ + NADPH + Phenylpyruvate  (cytosol)
   Genes: GJPNBCKF_00602 or GJPNBCKF_03984

6. 4-hydroxyphenyllactate:NAD+ oxidoreductase, EC 1.1.1.237
   NAD + HPL <=> H+ + NADH + p-hydroxyphenylpyruvate  (cytosol)
   Genes: GJPNBCKF_00602 or GJPNBCKF_03984

7. (R)-3-(4-hydroxyphenyl)lactate:NAD+ 2-oxidoreductase, EC 1.1.1.110, 1.1.1.222
   NAD + (R)-3-(4-Hydroxyphenyl)lactate <=> H+ + NADH + p-hydroxyphenylpyruvate  (cytosol)
   Genes: GJPNBCKF_03984

8. 4-Hydroxyphenyllactate:NADP+ oxidoreductase, EC 1.1.1.237
   NADP + HPL <=> H+ + NADPH + p-hydroxyphenylpyruvate  (cytosol)
   Genes: GJPNBCKF_00602 or GJPNBCKF_03984

9. (R)-3-(4-hydroxyphenyl)lactate:NADP+ 2-oxidoreductase, EC 1.1.1.110, 1.1.1.222
   NADP + (R)-3-(4-Hydroxyphenyl)lactate <=> H+ + NADPH + p-hydroxyphenylpyruvate  (cytosol)
   Genes: GJPNBCKF_03984

10. (E)-cinnamoyl-CoA:(R)-phenyllactate CoA-transferase, EC 2.8.3.17
   H+ + PLCT + Cinnamoyl-CoA => (E)-Cinnamate + (R)-Phenyllactyl-CoA  (cytosol)

11. 3-(aryl)acrylate reductase, EC 1.3.8.15
   (E)-Cinnamate + ETF-Reduced => H+ + Phenylpropanoate + ETF-Oxidized  (cytosol)
   Genes: GJPNBCKF_00294

12. 3-(aryl)acryloyl-CoA:(R)-3-(aryl)lactate CoA-transferase, EC 2.8.3.17
   Indolelactate + (E)-3-(indol-3-yl)acryloyl-CoA <=> (R)-3-(indol-3-yl)lactoyl-CoA + (2E)-3-(1H-indol-3-yl)prop-2-enoate  (cytosol)

13. 3-(aryl)acrylate reductase, EC 1.3.8.15
   ETF-Reduced + (2E)-3-(1H-indol-3-yl)prop-2-enoate => H+ + ETF-Oxidized + 3-(1H-indol-3-yl)propanoate  (cytosol)
   Genes: GJPNBCKF_00294

14. 3-(aryl)acryloyl-CoA:(R)-3-(aryl)lactate CoA-transferase, EC 2.8.3.17
   (R)-3-(4-Hydroxyphenyl)lactate + 4-Coumaroyl-CoA <=> 4-Coumarate + (2R)-2-hydroxy-3-(4-hydroxyphenyl)propanoyl-CoA  (cytosol)

15. 3-(aryl)acrylate reductase, EC 1.3.8.15
   ETF-Reduced + 4-Coumarate => H+ + ETF-Oxidized + Phloretate  (cytosol)
   Genes: GJPNBCKF_00294

Genes: GJPNBCKF_00475, GJPNBCKF_01743, GJPNBCKF_00602, GJPNBCKF_03984, GJPNBCKF_00294